ModelinRefCondition_4mop_c (bgoli/cbmpy-dev): Starch and sucrose metabolism
Organism: an organism or community that the file does not name
3 reactions.
The model file names no subsystems; reactions are grouped by the subsystem or pathway that their identifiers have in BiGG, VMH, KEGG or MetaCyc, so a group may be only a fragment of its pathway.

1. glucosylglycerol-phosphate synthase, EC 2.4.1.213
   Glycerol 3-phosphate + ADPglucose → ADP + H+ + 2-(beta-D-Glucosyl)-sn-glycerol 3-phosphate  (cytosol)

2. glucosylglycerol 3-phosphatase, EC 3.1.3.69
   H2O + 2-(beta-D-Glucosyl)-sn-glycerol 3-phosphate → Phosphate + 2-(beta-D-Glucosyl)-sn-glycerol  (cytosol)

3. alpha-glucosidase, EC 3.2.1.20
   H2O + Maltose → 2 D-Glucose  (cytosol)